EMBL GEMs Selenomonas ruminantium subsp lactilytica TAM6421: Lysine biosynthesis
Organism: Selenomonas ruminantium subsp lactilytica TAM6421
3 reactions and 2 genes.
The model file names no subsystems; reactions are grouped by the subsystem or pathway that their identifiers have in BiGG, VMH, KEGG or MetaCyc, so a group may be only a fragment of its pathway.

reaction | equation | compartment | EC | gene rule | PMID
THPAT: L-2,3,4,5-tetrahydrodipicolinate N2-acetyltransferase | Acetyl-CoA + H2O + 2,3,4,5-Tetrahydrodipicolinate => CoA + N-Acetyl-L-2-amino-6-oxopimelate | cytosol | 2.3.1.89 | WP_014425577.1 | -
ADAPAT: E N-acetyl-L,L-diaminopimelate aminotransferase | L-Glutamate + N-Acetyl-L-2-amino-6-oxopimelate <=> 2-Oxoglutarate + N6-Acetyl-LL-2,6-diaminoheptanedioate | cytosol | 2.6.1.- | WP_014425146.1 | -
DAPDA: N-acetyl-L,L-diaminopimelate deacetylase | H2O + N6-Acetyl-LL-2,6-diaminoheptanedioate <=> LL-2,6-Diaminoheptanedioate + Acetate | cytosol | 3.5.1.47 | - | -

Genes: WP_014425146.1, WP_014425577.1